Galactitol and Galactonate Degradation (SMP0404922, PW416456)

Organism: Bacteroides sp. 1_1_14
Category: Metabolite Pathway / Metabolic
Propagated by homology from SMP0000840

Summary:
Escherichia coli can solely use D-galactonate as a carbon and energy source. The initial step, after the transport of galactonic acid into the cell is the dehydration of D-galactonate to 2-dehydro-3-deoxy-D-galactonate by D-galactonate dehydratase. Subsequent phosphorylation by 2-dehydro-3-deoxygalactonate kinase and aldol cleavage by 2-oxo-3-deoxygalactonate 6-phosphate aldolase produces pyruvate and D-glyceraldehyde-3-phosphate, which enter central metabolism. Galactitol can also be utilized by E. coli K-12 as the sole source of carbon and energy. Each enters the cell via a specific phosphotransferase system, so the first intracellular species is D-galactitol-1-phosphate or D-galactitol-6-phosphate, which are identical. This sugar alcohol phosphate becomes the substrate for a dehydrogenase that oxidizes its 2-alcohol group to a keto group. Galactitol-1-phosphate is dehydrogenated to tagatose-6-phosphate which is then acted on by a kinase and an aldose and eventually is converted to glycolysis intermediates.